One subsystem of AGORA2 Enterococcus faecium UAA1433, a genome-scale metabolic model of Enterococcus faecium UAA1433, version 2.01: 6 reactions.

1. Cobinamide adenyltransferase, EC 2.5.1.17
   ATP + Cobinamide + H+ <=> Adenosyl cobinamide + triphosphate(5-)  (cytosol)

2. Adenosyl cobinamide kinase, EC 2.7.1.156
   Adenosyl cobinamide + ATP => Adenosyl cobinamide phosphate + ADP + H+  (cytosol)

3. Adenosyl cobinamide phosphate guanyltransferase, EC 2.7.1.156
   Adenosyl cobinamide phosphate + GTP + H+ => Adenosine-GDP-cobinamide + Diphosphate  (cytosol)

4. Adenosylcobalamin 5-phosphate synthase, EC 3.1.3.73
   Adenosine-GDP-cobinamide + N1-(alpha-D-ribosyl)-5,6-dimethylbenzimidazole => Adenosylcobalamin + GMP + H+  (cytosol)

5. Oxygen Independent coproporphyrinogen-III oxidase, EC 1.3.99.22
   2 S-Adenosyl-L-methionine + Coproporphyrinogen III => 2 CO2 + 2 5-Deoxyadenosine + 2 L-methionine + Protoporphyrinogen IX  (cytosol)

6. alpha-ribazole 5-phosphate phosphatase, EC 3.1.3.-
   N1-(5-Phospho-alpha-D-ribosyl)-5,6-dimethylbenzimidazole + H2O => phosphate + N1-(alpha-D-ribosyl)-5,6-dimethylbenzimidazole  (cytosol)

Subsystem: Vitamin B12 metabolism